Selenoamino acid metabolism in Klebsiella pneumoniae VAKPC269
Subsystem of AGORA2 Klebsiella pneumoniae VAKPC269, a genome-scale metabolic model of Klebsiella pneumoniae VAKPC269, version 2.01. It holds 5 reactions and 9 genes.
Reactions are grouped by the subsystem they have in other AGORA2 strains.

reaction | equation | compartment | EC | gene rule | PMID
Cystathionine Gamma-Lyase | H2O + selenomethionine ⇌ 2-Oxobutanoate + Methaneselenol + Ammonium | cytoplasm | 4.4.1.1 | 1284826.3.2231.peg | -
Se-Adenosylselenohomocysteine Hydrolase | H2O + Se-Adenosylselenohomocysteine → Adenosine + Selenohomocysteine | cytoplasm | 3.3.1.1 | WP_002890202.1 or WP_002893884.1 or HK43_RS04620 | -
Selanocystathionine Beta-Synthase | Selenohomocysteine + L-serine → H2O + Selenocystathionine | cytoplasm | 4.2.1.22 | WP_004150913.1 or HK43_RS14720 | -
Selenophosphate Synthase | ATP + H2O + Selenide → AMP + phosphate + Selenophosphate | cytoplasm | 2.7.9.3 | HK43_RS05595 or WP_002920552.1 | -
selenocysteine synthase | Selenophosphate + L-Seryl-tRNA(Sec) → H+ + phosphate + L-Selenocysteinyl-tRNA(Sec) | cytoplasm | 2.9.1.1 | WP_004151211.1 | -

Genes: 1284826.3.2231.peg, WP_002890202.1, WP_002893884.1, HK43_RS04620, WP_004151211.1, WP_004150913.1, HK43_RS14720, HK43_RS05595, WP_002920552.1